# beta-Lactam resistance - Plantactinospora sp. BC1
KEGG pathway plab01501
Organism: Plantactinospora sp. BC1 (Prokaryotes > Bacteria > Actinomycetota > Plantactinospora)
The steps and any description are KEGG's general ones. This genome's genes are matched to them by orthology.
Class: Human Diseases > Drug resistance: antimicrobial

## Interactions and regulation (reference wiring, genes placed by orthology)
C6361_11645 [penP]/C6361_16990 [penP] inhibits beta-Lactam antibiotics.
beta-Lactam antibiotics inhibits C6361_28260 [ftsI].
beta-Lactam antibiotics indirectly activates C6361_24875 [oppA] group (C6361_24875 [oppA], C6361_33115 [oppA], C6361_33220 [oppA], C6361_33120 [oppB], C6361_33215 [oppB], C6361_33125 [oppC], C6361_33210 [oppC], C6361_07310 [oppD], C6361_33130 [oppD], C6361_33205 [oppD], C6361_07315 [oppF], C6361_33135 [oppF], C6361_33200 [oppF]).
beta-Lactam antibiotics activates C6361_12575 [blaR1].
C6361_12575 [blaR1] inhibits C6361_12580 [blaI].
C6361_12580 [blaI] represses expression of C6361_11645 [penP]/C6361_16990 [penP].
C6361_24875 [oppA] group indirectly activates C6361_23725 [nagZ] group (C6361_23725 [nagZ], C6361_25910 [nagZ], C6361_33345 [nagZ], C6361_33830 [nagZ], C6361_35400 [nagZ]).
C6361_23725 [nagZ] group indirectly inhibits C6361_12580 [blaI].

## Genes
C6361_23725: sugar hydrolase [K01207; EC 3.2.1.52]
C6361_25910: glycoside hydrolase [K01207; EC 3.2.1.52]
C6361_33345: glycoside hydrolase family 3 [K01207; EC 3.2.1.52]
C6361_33830: glycoside hydrolase family 3 [K01207; EC 3.2.1.52]
C6361_35400: beta-N-acetylhexosaminidase [K01207; EC 3.2.1.52]
C6361_24875: 4-phytase [K15580]
C6361_33115: 4-phytase [K15580]
C6361_33220: 4-phytase [K15580]
C6361_33120: ABC transporter permease [K15581]
C6361_33215: ABC transporter permease [K15581]
C6361_33125: peptide ABC transporter permease [K15582]
C6361_33210: peptide ABC transporter permease [K15582]
C6361_07310: methionine ABC transporter ATP-binding protein [K15583]
C6361_33130: methionine ABC transporter ATP-binding protein [K15583]
C6361_33205: methionine ABC transporter ATP-binding protein [K15583]
C6361_07315: peptide ABC transporter ATP-binding protein [K10823]
C6361_33135: peptide ABC transporter ATP-binding protein [K10823]
C6361_33200: peptide ABC transporter ATP-binding protein [K10823]
C6361_12575: peptidase M48 [K02172]
C6361_12580: penicillinase repressor [K02171]
C6361_11645: serine hydrolase [K17836; EC 3.5.2.6]
C6361_16990: class A beta-lactamase [K17836; EC 3.5.2.6]
C6361_22025: RNA ligase RtcB family protein [K18148]
C6361_28260: penicillin-binding protein 2 [K03587; EC 3.4.16.4]

## Modules complete in this genome
beta-Lactam resistance, Bla system (M00627)
